A KEGG organism pathway
Organism: Planktothrix pseudagardhii (Prokaryotes > Bacteria > Cyanobacteriota > Planktothrix)
Projected from a reference pathway through KEGG orthologs, so not all of it need apply to this organism.

[Reaction sequence 1]
1) CO2 + D-Ribulose 1,5-bisphosphate => 3-Phospho-D-glycerate. D-Ribulose 1,5-bisphosphate + CO2 + H2O <=> 2 3-Phospho-D-glycerate (R00024, EC 4.1.1.39). Catalysed by ribulose-bisphosphate carboxylase large chain: cbbL (NO713_04066); ribulose-bisphosphate carboxylase small chain: cbbS (NO713_04068).
2) 3-Phospho-D-glycerate <=> 3-Phospho-D-glyceroyl phosphate. ATP + 3-Phospho-D-glycerate <=> ADP + 3-Phospho-D-glyceroyl phosphate (R01512, EC 2.7.2.3). Catalysed by phosphoglycerate kinase: pgk (NO713_05307).
3) 3-Phospho-D-glyceroyl phosphate <=> D-Glyceraldehyde 3-phosphate. D-Glyceraldehyde 3-phosphate + Orthophosphate + NAD+ <=> 3-Phospho-D-glyceroyl phosphate + NADH + H+ (R01061, EC 1.2.1.12, 1.2.1.59). Catalysed by glyceraldehyde 3-phosphate dehydrogenase (phosphorylating): gap1 (NO713_01186); glyceraldehyde-3-phosphate dehydrogenase (NAD(P)+) (phosphorylating): gap2 (NO713_00785). Alternatively: D-Glyceraldehyde 3-phosphate + Orthophosphate + NADP+ <=> 3-Phospho-D-glyceroyl phosphate + NADPH + H+ (R01063, EC 1.2.1.59). Catalysed by glyceraldehyde-3-phosphate dehydrogenase (NAD(P)+) (phosphorylating): gap2.
4) D-Glyceraldehyde 3-phosphate <=> Glycerone phosphate (R01015, EC 5.3.1.1). Catalysed by triosephosphate isomerase (TIM): tpiA (NO713_00889).
5) D-Glyceraldehyde 3-phosphate + Glycerone phosphate <=> D-Fructose 1,6-bisphosphate. D-Fructose 1,6-bisphosphate <=> Glycerone phosphate + D-Glyceraldehyde 3-phosphate (R01068, EC 4.1.2.13). Catalysed by fructose-bisphosphate aldolase, class II: fbaA (NO713_01905).
6) D-Fructose 1,6-bisphosphate => D-Fructose 6-phosphate. D-Fructose 1,6-bisphosphate + H2O <=> D-Fructose 6-phosphate + Orthophosphate (R00762, EC 3.1.3.11). Catalysed by fructose-1,6-bisphosphatase I: fbp (NO713_01857); fructose-1,6-bisphosphatase II / sedoheptulose-1,7-bisphosphatase: NO713_04856.
7) D-Fructose 6-phosphate + D-Glyceraldehyde 3-phosphate <=> D-Erythrose 4-phosphate + D-Xylulose 5-phosphate (R01067, EC 2.2.1.1). Catalysed by transketolase: tkt (NO713_01673).
8) D-Erythrose 4-phosphate + Glycerone phosphate => Sedoheptulose 1,7-bisphosphate. Sedoheptulose 1,7-bisphosphate <=> Glycerone phosphate + D-Erythrose 4-phosphate (R01829, EC 4.1.2.13). Catalysed by fructose-bisphosphate aldolase, class II: fbaA.
9) From the product of step 7: D-Erythrose 4-phosphate + D-Fructose 6-phosphate <=> Sedoheptulose 7-phosphate + D-Glyceraldehyde 3-phosphate. Sedoheptulose 7-phosphate + D-Glyceraldehyde 3-phosphate <=> D-Erythrose 4-phosphate + D-Fructose 6-phosphate (R08575, EC 2.2.1.2). Catalysed by transaldolase: tal (NO713_01179), tal (NO713_01851), tal (NO713_05559).
10) From the product of step 8: Sedoheptulose 1,7-bisphosphate => Sedoheptulose 7-phosphate. Sedoheptulose 1,7-bisphosphate + H2O <=> Sedoheptulose 7-phosphate + Orthophosphate (R01845, EC 3.1.3.11, 3.1.3.37). Catalysed by fructose-1,6-bisphosphatase II / sedoheptulose-1,7-bisphosphatase: NO713_04856.
11) Sedoheptulose 7-phosphate + D-Glyceraldehyde 3-phosphate <=> D-Ribose 5-phosphate + D-Xylulose 5-phosphate (R01641, EC 2.2.1.1). Catalysed by transketolase: tkt.
12) D-Ribose 5-phosphate <=> D-Ribulose 5-phosphate (R01056, EC 5.3.1.6). Catalysed by ribose 5-phosphate isomerase A: rpiA (NO713_02445).
13) From the product of step 11: D-Xylulose 5-phosphate <=> D-Ribulose 5-phosphate. D-Ribulose 5-phosphate <=> D-Xylulose 5-phosphate (R01529, EC 5.1.3.1). Catalysed by ribulose-phosphate 3-epimerase: rpe (NO713_02098).
14) D-Ribulose 5-phosphate => D-Ribulose 1,5-bisphosphate. ATP + D-Ribulose 5-phosphate <=> ADP + D-Ribulose 1,5-bisphosphate (R01523, EC 2.7.1.19). Catalysed by phosphoribulokinase: prk (NO713_05295).

[Reaction sequence 2]
1) beta-D-Glucose 6-phosphate => D-Glucono-1,5-lactone 6-phosphate. beta-D-Glucose 6-phosphate + NADP+ <=> D-Glucono-1,5-lactone 6-phosphate + NADPH + H+ (R02736, EC 1.1.1.363, 1.1.1.49). Catalysed by glucose-6-phosphate 1-dehydrogenase: zwf (NO713_01850). Alternatively: beta-D-Glucose 6-phosphate + NAD+ <=> D-Glucono-1,5-lactone 6-phosphate + NADH + H+ (R10907, EC 1.1.1.363). Catalysed by glucose-6-phosphate 1-dehydrogenase: zwf.
2) D-Glucono-1,5-lactone 6-phosphate => 6-Phospho-D-gluconate. D-Glucono-1,5-lactone 6-phosphate + H2O <=> 6-Phospho-D-gluconate (R02035, EC 3.1.1.31). Catalysed by 6-phosphogluconolactonase: pgl (NO713_02911).
3) 6-Phospho-D-gluconate => D-Ribulose 5-phosphate. 6-Phospho-D-gluconate + NADP+ <=> D-Ribulose 5-phosphate + CO2 + NADPH + H+ (R01528, EC 1.1.1.44). Catalysed by 6-phosphogluconate dehydrogenase: gnd (NO713_02719). Alternatively: 6-Phospho-D-gluconate + NAD+ <=> D-Ribulose 5-phosphate + CO2 + NADH + H+ (R10221, EC 1.1.1.343). Catalysed by 6-phosphogluconate dehydrogenase: gnd.
4) D-Ribulose 5-phosphate <=> D-Xylulose 5-phosphate. Reaction R01529 (rpe), as in step 13 of reaction sequence 1.
5) From the product of step 3: D-Ribulose 5-phosphate <=> D-Ribose 5-phosphate. Reaction R01056 (rpiA), as in step 12 of reaction sequence 1.
6) D-Ribose 5-phosphate + D-Xylulose 5-phosphate <=> Sedoheptulose 7-phosphate + D-Glyceraldehyde 3-phosphate. Reaction R01641 (tkt), as in step 11 of reaction sequence 1.
7) Sedoheptulose 7-phosphate + D-Glyceraldehyde 3-phosphate <=> D-Erythrose 4-phosphate + D-Fructose 6-phosphate. Reaction R08575 (tal), as in step 9 of reaction sequence 1.
8) D-Erythrose 4-phosphate + D-Xylulose 5-phosphate <=> D-Fructose 6-phosphate + D-Glyceraldehyde 3-phosphate. Reaction R01067 (tkt), as in step 7 of reaction sequence 1.
9) D-Fructose 6-phosphate <=> alpha-D-Glucose 6-phosphate. alpha-D-Glucose 6-phosphate <=> D-Fructose 6-phosphate (R13199, EC 5.3.1.9). Catalysed by glucose-6-phosphate isomerase: pgi (NO713_04965).
10) alpha-D-Glucose 6-phosphate <=> beta-D-Glucose 6-phosphate (R02739, EC 5.3.1.9). Catalysed by glucose-6-phosphate isomerase: pgi.

[Reaction sequence 3]
1) alpha-D-Glucose => alpha-D-Glucose 6-phosphate. ATP + alpha-D-Glucose <=> ADP + alpha-D-Glucose 6-phosphate (R01786, EC 2.7.1.2). Catalysed by glucokinase: glk (NO713_02790); glucokinase: xylR (NO713_02321).
2) alpha-D-Glucose 6-phosphate <=> D-Fructose 6-phosphate. Reaction R13199 (pgi), as in step 9 of reaction sequence 2.
3) D-Fructose 6-phosphate => D-Fructose 1,6-bisphosphate. ATP + D-Fructose 6-phosphate <=> ADP + D-Fructose 1,6-bisphosphate (R00756, EC 2.7.1.11). Catalysed by ATP-dependent phosphofructokinase / diphosphate-dependent phosphofructokinase: pfkA2 (NO713_01185), pfkA1 (NO713_01762).
4) D-Fructose 1,6-bisphosphate <=> Glycerone phosphate + D-Glyceraldehyde 3-phosphate. Reaction R01068 (fbaA), as in step 5 of reaction sequence 1.
5) Glycerone phosphate <=> D-Glyceraldehyde 3-phosphate. Reaction R01015 (tpiA), as in step 4 of reaction sequence 1.
6) D-Glyceraldehyde 3-phosphate <=> 3-Phospho-D-glyceroyl phosphate. Reaction R01061 (gap1, gap2), as in step 3 of reaction sequence 1. Alternatively: Reaction R01063 (gap2), as in step 3 of reaction sequence 1.
7) 3-Phospho-D-glyceroyl phosphate <=> 3-Phospho-D-glycerate. Reaction R01512 (pgk), as in step 2 of reaction sequence 1.
8) 3-Phospho-D-glycerate <=> 2-Phospho-D-glycerate. 2-Phospho-D-glycerate <=> 3-Phospho-D-glycerate (R01518, EC 5.4.2.12). Catalysed by 2,3-bisphosphoglycerate-independent phosphoglycerate mutase: gpmI (NO713_01163).
9) 2-Phospho-D-glycerate <=> Phosphoenolpyruvate. 2-Phospho-D-glycerate <=> Phosphoenolpyruvate + H2O (R00658, EC 4.2.1.11). Catalysed by enolase 1/2/3: eno (NO713_04292).
10) Phosphoenolpyruvate => Pyruvate. ATP + Pyruvate <=> ADP + Phosphoenolpyruvate (R00200, EC 2.7.1.40). Catalysed by pyruvate kinase: pyk1 (NO713_04498), pyk2 (NO713_05456).

[Reaction sequence 4]
1) Glycine + Lipoylprotein <=> [Protein]-S8-aminomethyldihydrolipoyllysine + CO2 (R03425, EC 1.4.4.2). Catalysed by glycine cleavage system P protein (glycine dehydrogenase): gcvP (NO713_04188).
2) [Protein]-S8-aminomethyldihydrolipoyllysine + Tetrahydrofolate <=> Dihydrolipoylprotein + 5,10-Methylenetetrahydrofolate + Ammonia (R04125, EC 2.1.2.10). Catalysed by glycine cleavage system T protein (aminomethyltransferase): gcvT (NO713_02562).
3) Dihydrolipoylprotein => Lipoylprotein. Dihydrolipoylprotein + NAD+ <=> Lipoylprotein + NADH + H+ (R03815, EC 1.8.1.4). Catalysed by dihydrolipoyl dehydrogenase: lpdA (NO713_02103).
4) From the substrate of step 2: Glycine + Tetrahydrofolate => Ammonia + 5,10-Methylenetetrahydrofolate. Glycine + Tetrahydrofolate + NAD+ <=> 5,10-Methylenetetrahydrofolate + Ammonia + CO2 + NADH + H+ (R01221, EC 1.4.1.27). Catalysed by glycine cleavage system P protein (glycine dehydrogenase): gcvP; dihydrolipoyl dehydrogenase: lpdA; glycine cleavage system T protein (aminomethyltransferase): gcvT; glycine cleavage system H protein: gcvH (NO713_01275).

[Reaction sequence 5]
1) Oxaloacetate + Acetyl-CoA <=> Citrate. Citrate + CoA <=> Acetyl-CoA + H2O + Oxaloacetate (R00351, EC 2.3.3.5). Catalysed by 2-methylcitrate synthase: gltA (NO713_04696).
2) Citrate => Isocitrate. Citrate <=> cis-Aconitate + H2O (R01325, EC 4.2.1.3). Catalysed by aconitate hydratase 2 / 2-methylisocitrate dehydratase: acnB (NO713_04666). Then: Isocitrate <=> cis-Aconitate + H2O (R01900, EC 4.2.1.3). Catalysed by aconitate hydratase 2 / 2-methylisocitrate dehydratase: acnB. Alternatively: Citrate <=> Isocitrate (R01324, EC 4.2.1.3). Catalysed by aconitate hydratase 2 / 2-methylisocitrate dehydratase: acnB.
3) Isocitrate => 2-Oxoglutarate. Isocitrate + NADP+ <=> Oxalosuccinate + NADPH + H+ (R01899, EC 1.1.1.42). Catalysed by isocitrate dehydrogenase: icd (NO713_03351). Then: Oxalosuccinate <=> 2-Oxoglutarate + CO2 (R00268, EC 1.1.1.42). Catalysed by isocitrate dehydrogenase: icd. Alternatively: Isocitrate + NADP+ <=> 2-Oxoglutarate + CO2 + NADPH + H+ (R00267, EC 1.1.1.42). Catalysed by isocitrate dehydrogenase: icd.

[Reaction sequence 6]
1) Pyruvate + Thiamin diphosphate => 2-(alpha-Hydroxyethyl)thiamine diphosphate. Pyruvate + Thiamin diphosphate <=> 2-(alpha-Hydroxyethyl)thiamine diphosphate + CO2 (R00014, EC 1.2.4.1). Catalysed by pyruvate dehydrogenase E1 component subunit alpha: pdhA (NO713_05542); pyruvate dehydrogenase E1 component subunit beta: pdhB (NO713_03831).
2) 2-(alpha-Hydroxyethyl)thiamine diphosphate + Enzyme N6-(lipoyl)lysine <=> [Dihydrolipoyllysine-residue acetyltransferase] S-acetyldihydrolipoyllysine + Thiamin diphosphate (R03270, EC 1.2.4.1). Catalysed by pyruvate dehydrogenase E1 component subunit alpha: pdhA; pyruvate dehydrogenase E1 component subunit beta: pdhB.
3) [Dihydrolipoyllysine-residue acetyltransferase] S-acetyldihydrolipoyllysine => Acetyl-CoA + Enzyme N6-(dihydrolipoyl)lysine. Acetyl-CoA + Enzyme N6-(dihydrolipoyl)lysine <=> CoA + [Dihydrolipoyllysine-residue acetyltransferase] S-acetyldihydrolipoyllysine (R02569, EC 2.3.1.12). Catalysed by pyruvate dehydrogenase E2 component (dihydrolipoyllysine-residue acetyltransferase): LTA2 (NO713_04574).
- Alternative to steps 1-3: Pyruvate => Acetyl-CoA. Pyruvate + CoA + NAD+ <=> Acetyl-CoA + CO2 + NADH + H+ (R00209, EC 1.2.1.104). Catalysed by pyruvate dehydrogenase E1 component subunit alpha: pdhA; pyruvate dehydrogenase E1 component subunit beta: pdhB; dihydrolipoyl dehydrogenase: lpdA; pyruvate dehydrogenase E2 component (dihydrolipoyllysine-residue acetyltransferase): LTA2. Alternatively: 2 Reduced ferredoxin + Acetyl-CoA + CO2 + 2 H+ <=> 2 Oxidized ferredoxin + Pyruvate + CoA (R01196, EC 1.2.7.1). Catalysed by pyruvate-ferredoxin/flavodoxin oxidoreductase: nifJ (NO713_01711). Alternatively: Pyruvate + CoA + Oxidized flavodoxin <=> Acetyl-CoA + CO2 + Reduced flavodoxin (R10866, EC 1.2.8.1). Catalysed by pyruvate-ferredoxin/flavodoxin oxidoreductase: nifJ.
4) Enzyme N6-(dihydrolipoyl)lysine => Enzyme N6-(lipoyl)lysine. Enzyme N6-(dihydrolipoyl)lysine + NAD+ <=> Enzyme N6-(lipoyl)lysine + NADH + H+ (R07618, EC 1.8.1.4). Catalysed by dihydrolipoyl dehydrogenase: lpdA.

[Reaction sequence 7]
1) L-Serine => O-Acetyl-L-serine. L-Serine + Acetyl-CoA <=> O-Acetyl-L-serine + CoA (R00586, EC 2.3.1.30). Catalysed by serine O-acetyltransferase: cysE (NO713_01176), cysE (NO713_02565), cysE (NO713_02602).
2) O-Acetyl-L-serine + Hydrogen sulfide => L-Cysteine. O-Acetyl-L-serine + Hydrogen sulfide <=> L-Cysteine + Acetate (R00897, EC 2.5.1.47). Catalysed by cysteine synthase: cys-17 (NO713_05398), cysK (NO713_05687).

[Reaction sequence 8]
1) Acetyl-CoA <=> Acetyl phosphate. Acetyl-CoA + Orthophosphate <=> CoA + Acetyl phosphate (R00230, EC 2.3.1.8). Catalysed by phosphate acetyltransferase: pta (NO713_02289).
2) Acetyl phosphate <=> Acetate. ATP + Acetate <=> ADP + Acetyl phosphate (R00315, EC 2.7.2.1). Catalysed by acetate kinase: ackA (NO713_04045).

[Reaction sequence 9]
1) Phosphoenolpyruvate + CO2 => Oxaloacetate. Orthophosphate + Oxaloacetate <=> H2O + Phosphoenolpyruvate + CO2 (R00345, EC 4.1.1.31). Catalysed by phosphoenolpyruvate carboxylase: ppc (NO713_05536).
2) Oxaloacetate <=> (S)-Malate. (S)-Malate + NAD+ <=> Oxaloacetate + NADH + H+ (R00342, EC 1.1.1.37). Catalysed by malate dehydrogenase: mdh (NO713_00966).

[Reaction sequence 10 (genes listed for only part of it)]
1) Acetyl-CoA <=> Pyruvate. Reaction R01196 (nifJ), as in the alternative to steps 1-3 of reaction sequence 6. Alternatively: Reaction R10866 (nifJ), as in the alternative to steps 1-3 of reaction sequence 6.
2) Pyruvate => Phosphoenolpyruvate. ATP + Pyruvate + H2O <=> AMP + Phosphoenolpyruvate + Orthophosphate (R00199, EC 2.7.9.2). Catalysed by pyruvate, water dikinase: ppsA (NO713_00876), ppsA (NO713_03757), pps (NO713_04680), ppsA (NO713_05478).
3) Phosphoenolpyruvate => Oxaloacetate. Reaction R00345 (ppc), as in step 1 of reaction sequence 9.
4) Oxaloacetate <=> (S)-Malate. Reaction R00342 (mdh), as in step 2 of reaction sequence 9.
5) (S)-Malate <=> Fumarate. (S)-Malate <=> Fumarate + H2O (R01082, EC 4.2.1.2). Catalysed by fumarate hydratase, class II: fumC (NO713_05551).
6) Fumarate <=> Succinate. Quinone + Succinate <=> Hydroquinone + Fumarate (R02164, EC 1.3.5.1). Catalysed by succinate dehydrogenase flavoprotein subunit: sdhA (NO713_01498); succinate dehydrogenase iron-sulfur subunit: sdhB (NO713_00605); succinate dehydrogenase cytochrome b subunit: sdhE (NO713_01422).
7) Succinate <=> Succinyl-CoA. ATP + Succinate + CoA <=> ADP + Orthophosphate + Succinyl-CoA (R00405, EC 6.2.1.5). Catalysed by succinyl-CoA synthetase alpha subunit: sucD (NO713_03464); succinyl-CoA synthetase beta subunit: sucC (NO713_03465).
8) Succinyl-CoA <=> 2-Oxoglutarate. Reaction R01197. No gene is listed for this step.
9) 2-Oxoglutarate <=> Isocitrate. Reaction R00267 (icd), as in step 3 of reaction sequence 5.
10) Isocitrate => cis-Aconitate. Reaction R01900 (acnB), as in step 2 of reaction sequence 5.
11) cis-Aconitate => Citrate. Reaction R01325 (acnB), as in step 2 of reaction sequence 5.
12) Citrate => (3S)-Citryl-CoA. Reaction R01322. No gene is listed for this step.
13) (3S)-Citryl-CoA => Oxaloacetate + Acetyl-CoA. Reaction R00354. No gene is listed for this step.

[Reaction sequence 11 (genes listed for only part of it)]
1) D-Ribulose 1,5-bisphosphate => 2-Phosphoglycolate + 3-Phospho-D-glycerate. D-Ribulose 1,5-bisphosphate + Oxygen <=> 3-Phospho-D-glycerate + 2-Phosphoglycolate (R03140, EC 4.1.1.39). Catalysed by ribulose-bisphosphate carboxylase large chain: cbbL; ribulose-bisphosphate carboxylase small chain: cbbS.
2) 2-Phosphoglycolate => Glycolate. Reaction R01334. No gene is listed for this step.
3) Glycolate + Oxygen => Glyoxylate + Hydrogen peroxide. Reaction R00475. No gene is listed for this step.
4) Hydrogen peroxide => Oxygen. Reaction R00009. No gene is listed for this step.
5) From the product of step 3: Glyoxylate + L-Glutamate => 2-Oxoglutarate + Glycine. Glycine + 2-Oxoglutarate <=> Glyoxylate + L-Glutamate (R00372, EC 2.6.1.44). Catalysed by alanine-glyoxylate transaminase / serine-glyoxylate transaminase / serine-pyruvate transaminase: Agxt (NO713_03781).
- Alternative to step 5: Glyoxylate => Glycine. L-Alanine + Glyoxylate <=> Pyruvate + Glycine (R00369, EC 2.6.1.44). Catalysed by alanine-glyoxylate transaminase / serine-glyoxylate transaminase / serine-pyruvate transaminase: Agxt.
6) Glycine => L-Serine. 5,10-Methylenetetrahydrofolate + Glycine + H2O <=> Tetrahydrofolate + L-Serine (R00945, EC 2.1.2.1). Catalysed by glycine hydroxymethyltransferase: glyA (NO713_02006).
7) L-Serine + Glyoxylate <=> Hydroxypyruvate + Glycine (R00588, EC 2.6.1.45). Catalysed by alanine-glyoxylate transaminase / serine-glyoxylate transaminase / serine-pyruvate transaminase: Agxt.
8) Hydroxypyruvate => D-Glycerate. Reaction R01388 or R01392. No gene is listed for this step.
9) D-Glycerate => 3-Phospho-D-glycerate. ATP + D-Glycerate <=> ADP + 3-Phospho-D-glycerate (R01514, EC 2.7.1.31). Catalysed by D-glycerate 3-kinase: mug58 (NO713_00373).
10) From the product of step 7: Glycine => Ammonia. Reaction R01221 (gcvP, lpdA, gcvT, gcvH), as in step 4 of reaction sequence 4.

[Further reactions]
- Acetyl-CoA => Malonyl-CoA. ATP + Acetyl-CoA + HCO3- <=> ADP + Orthophosphate + Malonyl-CoA (R00742, EC 6.4.1.2). Catalysed by acetyl-CoA carboxylase, biotin carboxylase subunit: accC (NO713_01760); acetyl-CoA carboxylase carboxyl transferase subunit alpha: accA (NO713_05624); acetyl-CoA carboxylase carboxyl transferase subunit beta: accD (NO713_04749); acetyl-CoA carboxylase biotin carboxyl carrier protein: accB (NO713_03808).
- Acetoacetyl-CoA <=> Acetyl-CoA. 2 Acetyl-CoA <=> CoA + Acetoacetyl-CoA (R00238, EC 2.3.1.9). Catalysed by acetyl-CoA C-acetyltransferase: phaA (NO713_03272).
- Acetoacetyl-CoA <=> (R)-3-Hydroxybutanoyl-CoA. (R)-3-Hydroxybutanoyl-CoA + NADP+ <=> Acetoacetyl-CoA + NADPH + H+ (R01977, EC 1.1.1.36). Catalysed by acetoacetyl-CoA reductase: phaB (NO713_03273).
- (S)-Malate <=> Pyruvate. (S)-Malate + NAD+ <=> Pyruvate + CO2 + NADH + H+ (R00214, EC 1.1.1.38). Catalysed by malate dehydrogenase (oxaloacetate-decarboxylating): NO713_02258.
- Coenzyme M 7-mercaptoheptanoylthreonine-phosphate heterodisulfide => Coenzyme B + Coenzyme M. Coenzyme B + Coenzyme M + 2 Oxidized ferredoxin <=> Coenzyme M 7-mercaptoheptanoylthreonine-phosphate heterodisulfide + 2 Reduced ferredoxin + 2 H+ (R11931, EC 1.8.7.3). Catalysed by heterodisulfide reductase subunit B2: hdrB2 (NO713_02682); heterodisulfide reductase subunit C2: hdrC (NO713_02683).
- Coenzyme M 7-mercaptoheptanoylthreonine-phosphate heterodisulfide => Coenzyme B + Coenzyme M. Coenzyme B + Coenzyme M + 2 Coenzyme F420 + 2 Reduced ferredoxin + 2 H+ <=> Coenzyme M 7-mercaptoheptanoylthreonine-phosphate heterodisulfide + 2 Reduced coenzyme F420 + 2 Oxidized ferredoxin (R11928, EC 1.8.98.4). Catalysed by heterodisulfide reductase subunit B2: hdrB2; heterodisulfide reductase subunit C2: hdrC.
- Coenzyme M 7-mercaptoheptanoylthreonine-phosphate heterodisulfide => Coenzyme B + Coenzyme M. Coenzyme B + Coenzyme M + 2 Reduced ferredoxin + 2 H+ <=> Coenzyme M 7-mercaptoheptanoylthreonine-phosphate heterodisulfide + 2 Oxidized ferredoxin + 2 Hydrogen (R11943, EC 1.8.98.5). Catalysed by heterodisulfide reductase subunit B2: hdrB2; heterodisulfide reductase subunit C2: hdrC.
- Coenzyme M 7-mercaptoheptanoylthreonine-phosphate heterodisulfide => Coenzyme B + Coenzyme M. Coenzyme B + Coenzyme M + 2 Reduced ferredoxin + 2 CO2 + 2 H+ <=> Coenzyme M 7-mercaptoheptanoylthreonine-phosphate heterodisulfide + 2 Oxidized ferredoxin + 2 Formate (R11944, EC 1.8.98.6). Catalysed by heterodisulfide reductase subunit B2: hdrB2; heterodisulfide reductase subunit C2: hdrC.
- Acetate => Acetyl-CoA. ATP + Acetate + CoA <=> AMP + Diphosphate + Acetyl-CoA (R00235, EC 6.2.1.1). Catalysed by acetyl-CoA synthetase: acsA (NO713_04270).
- 10-Formyltetrahydrofolate => 5,10-Methenyltetrahydrofolate. 5,10-Methenyltetrahydrofolate + H2O <=> 10-Formyltetrahydrofolate + H+ (R01655, EC 3.5.4.9). Catalysed by methylenetetrahydrofolate dehydrogenase (NADP+) / methenyltetrahydrofolate cyclohydrolase: folD (NO713_00092).
- 5,10-Methenyltetrahydrofolate => 5,10-Methylenetetrahydrofolate. 5,10-Methylenetetrahydrofolate + NADP+ <=> 5,10-Methenyltetrahydrofolate + NADPH (R01220, EC 1.5.1.5). Catalysed by methylenetetrahydrofolate dehydrogenase (NADP+) / methenyltetrahydrofolate cyclohydrolase: folD.
- 5,10-Methylenetetrahydrofolate => 5-Methyltetrahydrofolate. 5-Methyltetrahydrofolate + NAD+ <=> 5,10-Methylenetetrahydrofolate + NADH + H+ (R07168, EC 1.5.1.54). Catalysed by methylenetetrahydrofolate reductase (NADH): yitJ (NO713_03973).
- 3-Oxopropanoate => Acetyl-CoA. 3-Oxopropanoate + CoA + NAD+ <=> Acetyl-CoA + CO2 + NADH + H+ (R00705, EC 1.2.1.18, 1.2.1.27). Catalysed by malonate-semialdehyde dehydrogenase (acetylating) / methylmalonate-semialdehyde dehydrogenase: iolA (NO713_01574).
- 3-Oxopropanoate => Acetyl-CoA. 3-Oxopropanoate + CoA + NADP+ <=> Acetyl-CoA + CO2 + NADPH + H+ (R00706, EC 1.2.1.18). Catalysed by malonate-semialdehyde dehydrogenase (acetylating) / methylmalonate-semialdehyde dehydrogenase: iolA.
- 2-Dehydro-3-deoxy-6-phospho-D-gluconate <=> D-Glyceraldehyde 3-phosphate + Pyruvate (R05605, EC 4.1.2.14). Catalysed by 2-dehydro-3-deoxyphosphogluconate aldolase / (4S)-4-hydroxy-2-oxoglutarate aldolase: eda (NO713_04471).
- Oxaloacetate => Phosphoenolpyruvate. ATP + Oxaloacetate <=> ADP + Phosphoenolpyruvate + CO2 (R00341, EC 4.1.1.49). Catalysed by phosphoenolpyruvate carboxykinase (ATP): pckA1 (NO713_03350).
- 3-Phospho-D-glycerate => 3-Phosphonooxypyruvate. 3-Phospho-D-glycerate + NAD+ <=> 3-Phosphonooxypyruvate + NADH + H+ (R01513, EC 1.1.1.95). Catalysed by D-3-phosphoglycerate dehydrogenase / 2-oxoglutarate reductase: serA (NO713_00371).
- D-Ribose 5-phosphate <=> 5-Phospho-alpha-D-ribose 1-diphosphate. ATP + D-Ribose 5-phosphate <=> AMP + 5-Phospho-alpha-D-ribose 1-diphosphate (R01049, EC 2.7.6.1). Catalysed by ribose-phosphate pyrophosphokinase: prs (NO713_00793).
- 2-Oxoglutarate <=> L-Glutamate. L-Glutamate + NADP+ + H2O <=> 2-Oxoglutarate + Ammonia + NADPH + H+ (R00248, EC 1.4.1.3). Catalysed by glutamate dehydrogenase (NAD(P)+): gdhA (NO713_05484).
- (Z)-But-2-ene-1,2,3-tricarboxylate <=> (2S,3R)-3-Hydroxybutane-1,2,3-tricarboxylate. (2S,3R)-3-Hydroxybutane-1,2,3-tricarboxylate <=> (Z)-But-2-ene-1,2,3-tricarboxylate + H2O (R04425, EC 4.2.1.99). Catalysed by aconitate hydratase 2 / 2-methylisocitrate dehydratase: acnB.
- 2-Oxoglutarate => Succinyl-CoA. 2-Oxoglutarate + CoA + NAD+ <=> Succinyl-CoA + CO2 + NADH + H+ (R08549, EC 1.2.1.105). Catalysed by dihydrolipoyl dehydrogenase: lpdA.
- alpha-D-Glucose 6-phosphate <=> beta-D-Fructose 6-phosphate (R02740, EC 5.3.1.9). Catalysed by glucose-6-phosphate isomerase: pgi.
- L-Serine => Ammonia + Pyruvate. L-Serine <=> Pyruvate + Ammonia (R00220, EC 4.3.1.19). Catalysed by threonine dehydratase: ilvA (NO713_04241).
- D-Gluconic acid => 6-Phospho-D-gluconate. ATP + D-Gluconic acid <=> ADP + 6-Phospho-D-gluconate (R01737, EC 2.7.1.12). Catalysed by gluconokinase: NO713_05335.
- Formaldehyde => Formate. S-Formylglutathione + H2O <=> Formate + Glutathione (R00527, EC 3.1.2.12). Catalysed by S-formylglutathione hydrolase: ESD (NO713_01361).
- Formaldehyde => Formate. S-(Hydroxymethyl)glutathione + NAD+ <=> S-Formylglutathione + NADH + H+ (R06983, EC 1.1.1.284). Catalysed by S-(hydroxymethyl)glutathione dehydrogenase / alcohol dehydrogenase: adhI (NO713_01358).
- D-Glucono-1,5-lactone => D-Gluconic acid. D-Glucono-1,5-lactone + H2O <=> D-Gluconic acid (R01519, EC 3.1.1.17). Catalysed by gluconolactonase: gnl (NO713_03840).

The pathway described above: Carbon metabolism - Planktothrix pseudagardhii
KEGG pathway ppsu01200
Class: Pathway map

Carbon metabolism is the most basic aspect of life. This map presents an overall view of central carbon metabolism, where the number of carbons is shown for each compound denoted by a circle, excluding a cofactor (CoA, CoM, THF, or THMPT) that is replaced by an asterisk. The map contains carbon utilization pathways of glycolysis (map00010), pentose phosphate pathway (map00030), and citrate cycle (map00020), and six known carbon fixation pathways (map00710 and map00720) as well as some pathways of methane metabolism (map00680). The six carbon fixation pathways are: (1) reductive pentose phosphate cycle (Calvin cycle) in plants and cyanobacteria that perform oxygenic photosynthesis, (2) reductive citrate cycle in photosynthetic green sulfur bacteria and some chemolithoautotrophs, (3) 3-hydroxypropionate bi-cycle in photosynthetic green nonsulfur bacteria, two variants of 4-hydroxybutyrate pathways in Crenarchaeota called (4) hydroxypropionate-hydroxybutyrate cycle and (5) dicarboxylate-hydroxybutyrate cycle, and (6) reductive acetyl-CoA pathway in methanogenic bacteria.

[Modules complete in this genome]
- Cysteine biosynthesis, serine => cysteine (M00021)
- Citrate cycle, first carbon oxidation, oxaloacetate => 2-oxoglutarate (M00010)
- Glycolysis, core module involving three-carbon compounds (M00002)
- Pentose phosphate pathway (Pentose phosphate cycle) (M00004)
- PRPP biosynthesis, ribose-5P => PRPP (M00005)
- Pentose phosphate pathway, oxidative phase, glucose-6P => ribulose-5P (M00006)
- Glycolysis (Embden-Meyerhof pathway), glucose => pyruvate (M00001)
- Pentose phosphate pathway, non-oxidative phase, fructose-6P => ribose-5P (M00007)
- Glycine cleavage system (M00621)
- Phosphate acetyltransferase-acetate kinase pathway, acetyl-CoA => acetate (M00579)
- CAM (Crassulacean acid metabolism), dark (M00168)
- Pyruvate oxidation, pyruvate => acetyl-CoA (M00307)
- Reductive pentose phosphate cycle (Calvin cycle) (M00165)
